Reactions with no subsystem in Acinetobacter baumannii AB 2008 15 70
Subsystem of AGORA2 Acinetobacter baumannii AB 2008 15 70, a genome-scale metabolic model of Acinetobacter baumannii AB 2008 15 70, version 2.01. It holds 19 reactions and 7 genes.

reaction | equation | compartment | EC | gene rule | PMID
ATP synthase (four protons for one ATP), periplasmatic | ADP [cytosol] + 4 H+ [periplasm] + phosphate [cytosol] => ATP [cytosol] + H2O [cytosol] + 3 H+ [cytosol] | several | - | - | -
cytochrome oxidase bd (ubiquinol-8: 2 protons), periplasmatic | 2 H+ [cytosol] + 0.5 O2 [cytosol] + Ubiquinol-8 [cytosol] => H2O [cytosol] + 2 H+ [periplasm] + Ubiquinone-8 [cytosol] | several | - | - | -
FMNH2-dependent monooxygenase | Reduced FMN + Isethionic acid + O2 => FMN + glycolaldehyde + H2O + H+ + Sulfite | cytosol | 1.14.14.5 | B755_RS0120705 | -
FMNH2-dependent monooxygenase (methanesulfonate) | Reduced FMN + methanesulfonate + O2 => formaldehyde + FMN + H2O + H+ + Sulfite | cytosol | 1.14.14.34, 1.14.14.5, 1.14.14. | B755_RS0120705 | -
FMNH2-dependent monooxygenase (ethanesulfonate) | ethanesulfonate + Reduced FMN + O2 => Acetaldehyde + FMN + H2O + H+ + Sulfite | cytosol | - | B755_RS0120705 | -
FMNH2-dependent monooxygenase (butanesulfonate) | butanesulfonate + Reduced FMN + O2 => Butanal + FMN + H2O + H+ + Sulfite | cytosol | 1.14.14.5 | B755_RS0120705 | -
FMN-dependent monooxygenase (hexanesulfonate) | Reduced FMN + hexanesulfonate + O2 => FMN + H2O + H+ + hexanal + Sulfite | cytosol | - | B755_RS0120705 | -
FMNH2-dependent monooxygenase (sulfoacetate) | Reduced FMN + O2 + sulfoacetate => FMN + glyoxylate + H2O + H+ + Sulfite | cytosol | - | B755_RS0120705 | -
ferredoxin oxidoreductase | Reduced ferredoxin + NADP+ <=> Oxidized ferredoxin + H+ + NADPH | cytosol | 1.18.1.2 | B755_RS0107665 or B755_RS0112960 | -
hydrogenase (ubiquinone-8: 2 protons), periplasmatic | Hydrogen [cytosol] + 2 H+ [cytosol] + Ubiquinone-8 [cytosol] => 2 H+ [periplasm] + Ubiquinol-8 [cytosol] | several | - | - | -
NADH dehydrogenase (ubiquinone-8 ) | H+ + NADH + Ubiquinone-8 => NAD+ + Ubiquinol-8 | cytosol | 1.6.5.3 | B755_RS0117375 or B755_RS0116200 | -
NADH dehydrogenase (ubiquinone-8 & 3.5 protons), periplasmatic | 4.5 H+ [cytosol] + NADH [cytosol] + Ubiquinone-8 [cytosol] => 3.5 H+ [periplasm] + NAD+ [cytosol] + Ubiquinol-8 [cytosol] | several | - | - | -
NADH dehydrogenase (demethylmenaquinone-8 & 0 protons) | 2-Demethylmenaquinone 8 + H+ + NADH => 2-Demethylmenaquinol 8 + NAD+ | cytosol | 1.6.5.3 | B755_RS0116200 or B755_RS0117375 | -
nitrite Reductase (NADH) | 5 H+ + 3 NADH + Nitrite => 2 H2O + 3 NAD+ + Ammonium | cytosol | 1.7.1.15 | 1221259.3.603_49.peg or 1221259.3.604_49.peg | -
Nitrite reductase (NADP) | 5 H+ + 3 NADPH + Nitrite => 2 H2O + 3 NADP+ + Ammonium | cytosol | 1.7.1.4 | 1221259.3.603_49.peg or 1221259.3.604_49.peg | -
Cytochrome oxidase, proton pump (Menaquinol), periplasmatic | 4 H+ [cytosol] + Menaquinol 8 [cytosol] + 0.5 O2 [cytosol] => H2O [cytosol] + 4 H+ [periplasm] + Menaquinone 8 [cytosol] | several | - | - | -
NADH dehydrogenase (menaquinone-8 & 0 protons) | H+ + Menaquinone 8 + NADH => Menaquinol 8 + NAD+ | cytosol | 1.6.5.3 | B755_RS0117375 or B755_RS0116200 | -
cytochrome oxidase bd (menaquinol-8: 2 protons), periplasmatic | 2 H+ [cytosol] + Menaquinol 8 [cytosol] + 0.5 O2 [cytosol] => H2O [cytosol] + 2 H+ [periplasm] + Menaquinone 8 [cytosol] | several | - | - | -
bio1 | 0.0030965 10-Formyltetrahydrofolate + 0.0030965 2-Demethylmenaquinone 8 + 0.0030965 5-Methyltetrahydrofolate + 0.0030965 acyl carrier protein + 0.025011 Peptidoglycan polymer (n subunits) + 0.0030965 Adenosylcobalamin + 0.42793 L-alanine + 0.0030965 S-Adenosyl-L-methionine + 0.2467 L-arginine + 0.20083 L-asparagine + 0.20083 L-aspartate + 40.1102 ATP + 0.0030965 calcium(2+) + 0.0030965 Chloride + 0.010648 cardiolipin (tetraoctadecanoyl, n-C18:0) + 0.010648 cardiolipin (14-methyl-hexadecanoyl, anteiso-C17) + 0.010648 cardiolipin (15-methyl-hexadecanoyl, iso-C17) + 0.0030965 CoA + 0.0030965 Co2+ + 0.025011 core oligosaccharide lipid A + 0.084104 CTP + 0.0030965 Cu2+ + 0.076147 L-cysteine + 0.019547 dATP + 0.012497 dCTP + 0.012497 dGTP + DNA replication + 0.02504 dTDP-L-rhamnose + 0.019547 dTTP + 0.0030965 FAD + 0.0030965 Fe2+ + 0.0030965 Fe3+ + 0.21909 L-glutamine + 0.21909 L-glutamate + 0.50987 Glycine + 0.0030965 Reduced glutathione + 0.13541 GTP + 35.5403 H2O + 0.079264 L-histidine + 0.2418 L-isoleucine + 0.0030965 potassium + 0.02504 KDO(2)-lipid IV(A) with laurate + 0.37539 L-leucine + 0.28544 L-lysine + 0.1278 L-methionine + 0.0030965 magnesium + 0.0030965 Mn2+ + 0.0030965 Menaquinone 8 + 0.0030965 NAD+ + 0.0030965 NADP+ + 0.010648 phosphatidylethanolamine (dioctadecanoyl, n-C18:0) + 0.010648 Phosphatidylethanolamine (14-methyl-hexadecanoyl, anteiso-C17) + 0.010648 Phosphatidylethanolamine (15-methyl-hexadecanoyl, iso-C17) + 0.010648 Phosphatidylglycerol (dioctadecanoyl, n-C18:0) + 0.010648 Phosphatidylglycerol (14-methyl-hexadecanoyl, anteiso-C17) + 0.010648 Phosphatidylglycerol (15-methyl-hexadecanoyl, iso-C17) + 0.15452 L-phenylalanine + 0.0030965 Protoheme + 0.18435 L-proline + Protein biosynthesis + 0.0030965 Putrescine + 0.0030965 Pyridoxal 5-phosphate + 0.0030965 Ubiquinone-8 + 0.0030965 Riboflavin + RNA transcription + 0.17946 L-serine + 0.0030965 Siroheme + 0.0030965 sulfate + 0.0030965 Spermidine + 0.0030965 5,6,7,8-Tetrahydrofolate + 0.0030965 Thiamine diphosphate + 0.21107 L-threonine + 0.047202 L-tryptophan + 0.12068 L-tyrosine + 0.025011 Undecaprenyl diphosphate + 0.090832 UTP + 0.35223 L-valine + 0.0030965 Zinc => 0.025011 Peptidoglycan polymer (n-1 subunits) + 40 ADP + 0.0030965 apoprotein + Produced biomass + 0.0030965 Cobinamide + 0.0030965 5,6-Dimethylbenzimidazole + 40 H+ + 39.9969 phosphate + 0.48461 Diphosphate | cytosol | - | - | -